Cardiolipin Biosynthesis CL(16:0/18:2(9Z,12Z)/18:2(9Z,12Z)/18:4(6Z,9Z,12Z,15Z)) (SMP0206568)

Organism: Homo sapiens
Category: Metabolite Pathway / Metabolic

Description:
Cardiolipin (CL) is an important component of the inner mitochondrial membrane where it constitutes about 20% of the total lipid composition. It is essential for the optimal function of numerous enzymes that are involved in mitochondrial energy metabolism (Wikipedia). Cardiolipin biosynthesis occurs mainly in the mitochondria, but there also exists an alternative synthesis route for CDP-diacylglycerol that takes place in the endoplasmic reticulum. This second route may supplement this pathway. All membrane-localized enzymes are coloured dark green in the image. First, dihydroxyacetone phosphate (or glycerone phosphate) from glycolysis is used by the cytosolic enzyme glycerol-3-phosphate dehydrogenase [NAD(+)] to synthesize sn-glycerol 3-phosphate. Second, the mitochondrial outer membrane enzyme glycerol-3-phosphate acyltransferase esterifies an acyl-group to the sn-1 position of sn-glycerol 3-phosphate to form 1-acyl-sn-glycerol 3-phosphate (lysophosphatidic acid or LPA). Third, the enzyme 1-acyl-sn-glycerol-3-phosphate acyltransferase converts LPA into phosphatidic acid (PA or 1,2-diacyl-sn-glycerol 3-phosphate) by esterifying an acyl-group to the sn-2 position of the glycerol backbone. PA is then transferred to the inner mitochondrial membrane to continue cardiolipin synthesis. Fourth, magnesium-dependent phosphatidate cytidylyltransferase catalyzes the conversion of PA into CDP-diacylglycerol. Fifth, CDP-diacylglycerol--glycerol-3-phosphate 3-phosphatidyltransferase synthesizes phosphatidylglycerophosphate (PGP). Sixth, phosphatidylglycerophosphatase and protein-tyrosine phosphatase dephosphorylates PGP to form phosphatidylglycerol (PG). Last, cardiolipin synthase catalyzes the synthesis of cardiolipin by transferring a phosphatidyl group from a second CDP-diacylglycerol to PG. It requires a divalent metal cation cofactor.

Reactions among these elements:
1. Dihydroxyacetone phosphate + NADH => Glycerol 3-phosphate + NAD; enzyme: Glycerol-3-phosphate dehydrogenase [NAD(+)], cytoplasmic (GPD1)
2. LysoPA(16:0/0:0) + Linoleoyl-CoA => PA(16:0/18:2(9Z,12Z)) + Coenzyme A; enzyme: 1-Acyl-sn-glycerol-3-phosphate acyltransferase epsilon (AGPAT5)
3. Cytidine triphosphate + PA(16:0/18:2(9Z,12Z)) => Pyrophosphate + CDP-DG(16:0/18:2(9Z,12Z)); enzyme: Phosphatidate cytidylyltransferase 2 (CDS2)
4. CDP-DG(16:0/18:2(9Z,12Z)) + Glycerol 3-phosphate => PGP(16:0/18:2(9Z,12Z)) + Cytidine monophosphate; enzyme: CDP-diacylglycerol--glycerol-3-phosphate 3-phosphatidyltransferase, mitochondrial (PGS1)

Proteins:
Glycerol-3-phosphate dehydrogenase [NAD(+)], cytoplasmic (GPD1, P21695); 1-Acyl-sn-glycerol-3-phosphate acyltransferase epsilon (AGPAT5, Q9NUQ2); Phosphatidate cytidylyltransferase 2 (CDS2, O95674); CDP-diacylglycerol--glycerol-3-phosphate 3-phosphatidyltransferase, mitochondrial (PGS1, Q32NB8); Phosphatidylglycerophosphatase and protein-tyrosine phosphatase 1 (PTPMT1, Q8WUK0); Cardiolipin synthase (CRLS1, Q9UJA2); Glycerol-3-phosphate acyltransferase

Genes in the diagram:
GPAM

Metabolites:
CDP-DG(16:0/18:2(9Z,12Z)); Coenzyme A; Cytidine monophosphate; Cytidine triphosphate; Dihydroxyacetone phosphate; Glycerol 3-phosphate; Hydrogen Ion; Linoleoyl-CoA; LysoPA(16:0/0:0); NAD; NADH; PA(16:0/18:2(9Z,12Z)); PG(16:0/16:0); PGP(16:0/18:2(9Z,12Z)); Phosphate; Pyrophosphate; Water

References:
PMID 16678169, PMID 21173190, PMID 22409430, PMID 18238778, PMID 16460752, PMID 24549054, PMID 7772607, PMID 14702039, PMID 17974005